AGORA2 Parabacteroides nov ERR1203954: Fatty acid synthesis
Organism: Parabacteroides nov ERR1203954
102 reactions and 15 genes.
Reactions are grouped by the subsystem they have in other AGORA2 strains.

reaction | equation | compartment | EC | gene rule | PMID
EAR100x: enoyl-[acyl-carrier-protein] reductase (NADH) (n-C10:0) | H+ + NADH + trans-Dec-2-enoyl-[acyl-carrier protein] -> Decanoyl-ACP (n-C10:0ACP) + NAD+ | cytoplasm | 1.3.1.9 | ERR1203954.contigs.RAST.CDS.2228 | -
3OAS120: 3-oxoacyl-[acyl-carrier-protein] synthase (n-C12:0) | Decanoyl-ACP (n-C10:0ACP) + H+ + Malonyl-[acyl-carrier protein] -> 3-Oxododecanoyl-[acyl-carrier protein] + acyl carrier protein + CO2 | cytoplasm | 2.3.1.41 | ERR1203954.contigs.RAST.CDS.1473 and (ERR1203954.contigs.RAST.CDS.2712 or ERR1203954.contigs.RAST.CDS.1790 or ERR1203954.contigs.RAST.CDS.4027) | -
3OAR120: 3-oxoacyl-[acyl-carrier-protein] reductase (n-C12:0) | 3-Oxododecanoyl-[acyl-carrier protein] + H+ + NADPH <-> (R)-3-Hydroxydodecanoyl-[acyl-carrier protein] + NADP+ | cytoplasm | 1.1.1.100 | ERR1203954.contigs.RAST.CDS.4023 or ERR1203954.contigs.RAST.CDS.2711 or ERR1203954.contigs.RAST.CDS.4024 or ERR1203954.contigs.RAST.CDS.3213 | -
FAS140ACPrev: Fatty-acyl-ACP synthase (n-C14:0ACP), reversed | acyl carrier protein + CO2 + H2O + Myristoyl-ACP (n-C14:0ACP) + 2 NADP+ -> Dodecanoyl-ACP (n-C12:0ACP) + 3 H+ + Malonyl-[acyl-carrier protein] + 2 NADPH | cytoplasm | - | - | -
3OAS140: 3-oxoacyl-[acyl-carrier-protein] synthase (n-C14:0) | Dodecanoyl-ACP (n-C12:0ACP) + H+ + Malonyl-[acyl-carrier protein] -> 3-Oxotetradecanoyl-[acyl-carrier protein] + acyl carrier protein + CO2 | cytoplasm | 2.3.1.41 | ERR1203954.contigs.RAST.CDS.1473 and (ERR1203954.contigs.RAST.CDS.1790 or ERR1203954.contigs.RAST.CDS.4027 or ERR1203954.contigs.RAST.CDS.2712) | -
3OAR140: 3-oxoacyl-[acyl-carrier-protein] reductase (n-C14:0) | 3-Oxotetradecanoyl-[acyl-carrier protein] + H+ + NADPH <-> (R)-3-Hydroxytetradecanoyl-[acyl-carrier protein] + NADP+ | cytoplasm | 1.1.1.100 | ERR1203954.contigs.RAST.CDS.4023 or ERR1203954.contigs.RAST.CDS.3213 or ERR1203954.contigs.RAST.CDS.4024 or ERR1203954.contigs.RAST.CDS.2711 | -
3OAS100: 3-oxoacyl-[acyl-carrier-protein] synthase (n-C10:0) | H+ + Malonyl-[acyl-carrier protein] + Octanoyl-ACP (n-C8:0ACP) -> 3-Oxodecanoyl-[acyl-carrier protein] + acyl carrier protein + CO2 | cytoplasm | 2.3.1.41 | (ERR1203954.contigs.RAST.CDS.2712 or ERR1203954.contigs.RAST.CDS.4027 or ERR1203954.contigs.RAST.CDS.1790) and ERR1203954.contigs.RAST.CDS.1473 | -
3OAR100: 3-oxoacyl-[acyl-carrier-protein] reductase (n-C10:0) | 3-Oxodecanoyl-[acyl-carrier protein] + H+ + NADPH <-> (R)-3-Hydroxydecanoyl-[acyl-carrier protein] + NADP+ | cytoplasm | 1.1.1.100 | ERR1203954.contigs.RAST.CDS.2711 or ERR1203954.contigs.RAST.CDS.4024 or ERR1203954.contigs.RAST.CDS.3213 or ERR1203954.contigs.RAST.CDS.4023 | -
3OAS10M11: 10-methyl-undecanoyl-ACPmalonyl-[acyl-carrier-protein] C-acyltransferase (decarboxylating) | 10-methyl-undecanoyl-ACP + H+ + Malonyl-[acyl-carrier protein] -> 12-methyl-3-oxo-tridecanoyl-ACP + acyl carrier protein + CO2 | cytoplasm | 2.3.1.41 | (ERR1203954.contigs.RAST.CDS.1790 or ERR1203954.contigs.RAST.CDS.4027 or ERR1203954.contigs.RAST.CDS.2712) and ERR1203954.contigs.RAST.CDS.1473 | -
3OAR12M13: 12-methyl-3-oxo-tridecanoyl-ACPNADP+ oxidoreductase | 12-methyl-3-oxo-tridecanoyl-ACP + H+ + NADPH <-> 12-methyl-3-hydroxy-tridecanoyl-ACP + NADP+ | cytoplasm | 1.1.1.100 | ERR1203954.contigs.RAST.CDS.4023 or ERR1203954.contigs.RAST.CDS.2711 or ERR1203954.contigs.RAST.CDS.4024 or ERR1203954.contigs.RAST.CDS.3213 | -
3OAS10M12: 10-methyl-dodecanoyl-ACPmalonyl-[acyl-carrier-protein] C-acyltransferase (decarboxylating) | 10-methyl-dodecanoyl-ACP + H+ + Malonyl-[acyl-carrier protein] -> 12-methyl-3-oxo-tetra-decanoyl-ACP + acyl carrier protein + CO2 | cytoplasm | 2.3.1.41 | (ERR1203954.contigs.RAST.CDS.4027 or ERR1203954.contigs.RAST.CDS.1790 or ERR1203954.contigs.RAST.CDS.2712) and ERR1203954.contigs.RAST.CDS.1473 | -
3OAR12M14: 12-methyl-3-oxo-tetra-decanoyl-ACPNADP+ oxidoreductase | 12-methyl-3-oxo-tetra-decanoyl-ACP + H+ + NADPH <-> 12-methyl-3-hydroxy-tetra-decanoyl-ACP + NADP+ | cytoplasm | 1.1.1.100 | ERR1203954.contigs.RAST.CDS.4023 or ERR1203954.contigs.RAST.CDS.2711 or ERR1203954.contigs.RAST.CDS.3213 or ERR1203954.contigs.RAST.CDS.4024 | -
3HAD12M14: 12-methyl-3-hydroxy-tetra-decanoyl-ACP hydro-lyase | 12-methyl-3-hydroxy-tetra-decanoyl-ACP -> 12-methyl-trans-tetra-dec-2-enoyl-ACP + H2O | cytoplasm | 4.2.1.59 | - | -
EAR12M14x: 12-methyl-trans-tetra-dec-2-enoyl-ACPNAD+ oxidoreductase (A-specific) | 12-methyl-trans-tetra-dec-2-enoyl-ACP + H+ + NADH -> 12-methyl-tetra-decanoyl-ACP + NAD+ | cytoplasm | 1.3.1.9 | ERR1203954.contigs.RAST.CDS.2228 | -
3OAS12M14: 12-methyl-tetra-decanoyl-ACPmalonyl-[acyl-carrier-protein] C-acyltransferase (decarboxylating) | 12-methyl-tetra-decanoyl-ACP + H+ + Malonyl-[acyl-carrier protein] -> 14-methyl-3-oxo-hexa-decanoyl-ACP + acyl carrier protein + CO2 | cytoplasm | 2.3.1.41 | (ERR1203954.contigs.RAST.CDS.4027 or ERR1203954.contigs.RAST.CDS.1790 or ERR1203954.contigs.RAST.CDS.2712) and ERR1203954.contigs.RAST.CDS.1473 | -
3OAR14M16: 14-methyl-3-oxo-hexa-decanoyl-ACPNADP+ oxidoreductase | 14-methyl-3-oxo-hexa-decanoyl-ACP + H+ + NADPH <-> 14-methyl-3-hydroxy-hexa-decanoyl-ACP + NADP+ | cytoplasm | 1.1.1.100 | ERR1203954.contigs.RAST.CDS.2711 or ERR1203954.contigs.RAST.CDS.4024 or ERR1203954.contigs.RAST.CDS.3213 or ERR1203954.contigs.RAST.CDS.4023 | -
3HAD14M16: 14-methyl-3-hydroxy-hexa-decanoyl-ACP hydro-lyase | 14-methyl-3-hydroxy-hexa-decanoyl-ACP -> 14-methyl-trans-hexa-dec-2-enoyl-ACP + H2O | cytoplasm | 4.2.1.59 | - | -
EAR14M16x: 14-methyl-trans-hexa-dec-2-enoyl-ACPNAD+ oxidoreductase (A-specific) | 14-methyl-trans-hexa-dec-2-enoyl-ACP + H+ + NADH -> 14-methyl-hexa-decanoyl-ACP + NAD+ | cytoplasm | 1.3.1.9 | ERR1203954.contigs.RAST.CDS.2228 | -
3OAS11M12: 11-methyl-dodecanoyl-ACPmalonyl-[acyl-carrier-protein] C-acyltransferase (decarboxylating) | 11-methyl-dodecanoyl-ACP + H+ + Malonyl-[acyl-carrier protein] -> 13-methyl-3-oxo-tetra-decanoyl-ACP + acyl carrier protein + CO2 | cytoplasm | 2.3.1.41 | (ERR1203954.contigs.RAST.CDS.4027 or ERR1203954.contigs.RAST.CDS.1790 or ERR1203954.contigs.RAST.CDS.2712) and ERR1203954.contigs.RAST.CDS.1473 | -
3OAR13M14: 13-methyl-3-oxo-tetra-decanoyl-ACPNADP+ oxidoreductase | 13-methyl-3-oxo-tetra-decanoyl-ACP + H+ + NADPH <-> 13-methyl-3-hydroxy-tetra-decanoyl-ACP + NADP+ | cytoplasm | 1.1.1.100 | ERR1203954.contigs.RAST.CDS.4024 or ERR1203954.contigs.RAST.CDS.3213 or ERR1203954.contigs.RAST.CDS.2711 or ERR1203954.contigs.RAST.CDS.4023 | -
3HAD13M14: 13-methyl-3-hydroxy-tetra-decanoyl-ACP hydro-lyase | 13-methyl-3-hydroxy-tetra-decanoyl-ACP -> 13-methyl-trans-tetra-dec-2-enoyl-ACP + H2O | cytoplasm | 4.2.1.59 | - | -
EAR13M14x: 13-methyl-trans-tetra-dec-2-enoyl-ACPNAD+ oxidoreductase (A-specific) | 13-methyl-trans-tetra-dec-2-enoyl-ACP + H+ + NADH -> 13-methyl-tetra-decanoyl-ACP + NAD+ | cytoplasm | 1.3.1.9 | ERR1203954.contigs.RAST.CDS.2228 | -
3OAS13M14: 13-methyl-tetra-decanoyl-ACPmalonyl-[acyl-carrier-protein] C-acyltransferase (decarboxylating) | 13-methyl-tetra-decanoyl-ACP + H+ + Malonyl-[acyl-carrier protein] -> 15-methyl-3-oxo-hexa-decanoyl-ACP + acyl carrier protein + CO2 | cytoplasm | 2.3.1.41 | ERR1203954.contigs.RAST.CDS.1473 and (ERR1203954.contigs.RAST.CDS.4027 or ERR1203954.contigs.RAST.CDS.1790 or ERR1203954.contigs.RAST.CDS.2712) | -
3OAR15M16: 15-methyl-3-oxo-hexa-decanoyl-ACPNADP+ oxidoreductase | 15-methyl-3-oxo-hexa-decanoyl-ACP + H+ + NADPH <-> 15-methyl-3-hydroxy-hexa-decanoyl-ACP + NADP+ | cytoplasm | 1.1.1.100 | ERR1203954.contigs.RAST.CDS.4023 or ERR1203954.contigs.RAST.CDS.2711 or ERR1203954.contigs.RAST.CDS.4024 or ERR1203954.contigs.RAST.CDS.3213 | -
3HAD15M16: 15-methyl-3-hydroxy-hexa-decanoyl-ACP hydro-lyase | 15-methyl-3-hydroxy-hexa-decanoyl-ACP -> 15-methyl-trans-hexa-dec-2-enoyl-ACP + H2O | cytoplasm | 4.2.1.59 | - | -
EAR15M16x: 15-methyl-trans-hexa-dec-2-enoyl-ACPNAD+ oxidoreductase (A-specific) | 15-methyl-trans-hexa-dec-2-enoyl-ACP + H+ + NADH -> 15-methyl-hexa-decanoyl-ACP + NAD+ | cytoplasm | 1.3.1.9 | ERR1203954.contigs.RAST.CDS.2228 | -
3OAS12M13: 12-methyl-tridecanoyl-ACPmalonyl-[acyl-carrier-protein] C-acyltransferase (decarboxylating) | 12-methyl-tridecanoyl-ACP + H+ + Malonyl-[acyl-carrier protein] -> 14-methyl-3-oxo-pentadecanoyl-ACP + acyl carrier protein + CO2 | cytoplasm | 2.3.1.41 | ERR1203954.contigs.RAST.CDS.1473 and (ERR1203954.contigs.RAST.CDS.2712 or ERR1203954.contigs.RAST.CDS.1790 or ERR1203954.contigs.RAST.CDS.4027) | -
3OAR14M15: 14-methyl-3-oxo-pentadecanoyl-ACPNADP+ oxidoreductase | 14-methyl-3-oxo-pentadecanoyl-ACP + H+ + NADPH <-> 14-methyl-3-hydroxy-pentadecanoyl-ACP + NADP+ | cytoplasm | 1.1.1.100 | ERR1203954.contigs.RAST.CDS.4024 or ERR1203954.contigs.RAST.CDS.3213 or ERR1203954.contigs.RAST.CDS.2711 or ERR1203954.contigs.RAST.CDS.4023 | -
3OAS160: 3-oxoacyl-[acyl-carrier-protein] synthase (n-C16:0) | H+ + Malonyl-[acyl-carrier protein] + Myristoyl-ACP (n-C14:0ACP) -> 3-Oxohexadecanoyl-[acyl-carrier protein] + acyl carrier protein + CO2 | cytoplasm | 2.3.1.41 | ERR1203954.contigs.RAST.CDS.1473 and (ERR1203954.contigs.RAST.CDS.2712 or ERR1203954.contigs.RAST.CDS.1790 or ERR1203954.contigs.RAST.CDS.4027) | -
3OAR160: 3-oxoacyl-[acyl-carrier-protein] reductase (n-C16:0) | 3-Oxohexadecanoyl-[acyl-carrier protein] + H+ + NADPH <-> R-3-hydroxypalmitoyl-[acyl-carrier protein] + NADP+ | cytoplasm | 1.1.1.100 | ERR1203954.contigs.RAST.CDS.4023 or ERR1203954.contigs.RAST.CDS.4024 or ERR1203954.contigs.RAST.CDS.3213 or ERR1203954.contigs.RAST.CDS.2711 | -
3OAS180: 3-oxoacyl-[acyl-carrier-protein] synthase (n-C18:0) | H+ + Malonyl-[acyl-carrier protein] + Palmitoyl-ACP (n-C16:0ACP) -> 3-Oxooctadecanoyl-[acyl-carrier protein] + acyl carrier protein + CO2 | cytoplasm | 2.3.1.41 | ERR1203954.contigs.RAST.CDS.1473 and (ERR1203954.contigs.RAST.CDS.2712 or ERR1203954.contigs.RAST.CDS.4027 or ERR1203954.contigs.RAST.CDS.1790) | -
3OAR180: 3-oxoacyl-[acyl-carrier-protein] reductase (n-C18:0) | 3-Oxooctadecanoyl-[acyl-carrier protein] + H+ + NADPH <-> (R)-3-Hydroxyoctadecanoyl-[acyl-carrier protein] + NADP+ | cytoplasm | 1.1.1.100 | ERR1203954.contigs.RAST.CDS.2711 or ERR1203954.contigs.RAST.CDS.4024 or ERR1203954.contigs.RAST.CDS.3213 or ERR1203954.contigs.RAST.CDS.4023 | -
3OAS2M3: 2-methylpropionyl-ACPmalonyl-[acyl-carrier-protein] C-acyltransferase (decarboxylating) | 2-methylpropionyl-ACP,isobutyryl-ACP + H+ + Malonyl-[acyl-carrier protein] -> 4-methyl-3-oxo-pentanoyl-ACP + acyl carrier protein + CO2 | cytoplasm | 2.3.1.41 | (ERR1203954.contigs.RAST.CDS.1790 or ERR1203954.contigs.RAST.CDS.4027 or ERR1203954.contigs.RAST.CDS.2712) and ERR1203954.contigs.RAST.CDS.1473 | -
3OAR4M5: 4-methyl-3-oxo-pentanoyl-ACPNADP+ oxidoreductase | 4-methyl-3-oxo-pentanoyl-ACP + H+ + NADPH <-> 4-methyl-3-hydroxy-pentanoyl-ACP + NADP+ | cytoplasm | 1.1.1.100 | ERR1203954.contigs.RAST.CDS.2711 or ERR1203954.contigs.RAST.CDS.4024 or ERR1203954.contigs.RAST.CDS.3213 or ERR1203954.contigs.RAST.CDS.4023 | -
3OAS3M4: 3-methylbutanoyl-ACPmalonyl-[acyl-carrier-protein] C-acyltransferase (decarboxylating) | 3-methylbutanoyl-ACP,isovaleryl-ACP + H+ + Malonyl-[acyl-carrier protein] -> 5-methyl-3-oxo-hexanoyl-ACP + acyl carrier protein + CO2 | cytoplasm | 2.3.1.41 | (ERR1203954.contigs.RAST.CDS.2712 or ERR1203954.contigs.RAST.CDS.1790 or ERR1203954.contigs.RAST.CDS.4027) and ERR1203954.contigs.RAST.CDS.1473 | -
3OAR5M6: 5-methyl-3-oxo-hexanoyl-ACPNADP+ oxidoreductase | 5-methyl-3-oxo-hexanoyl-ACP + H+ + NADPH <-> 5-methyl-3-hydroxy-hexanoyl-ACP + NADP+ | cytoplasm | 1.1.1.100 | ERR1203954.contigs.RAST.CDS.4023 or ERR1203954.contigs.RAST.CDS.2711 or ERR1203954.contigs.RAST.CDS.3213 or ERR1203954.contigs.RAST.CDS.4024 | -
3HAD5M6: 5-methyl-3-hydroxy-hexanoyl-ACP hydro-lyase | 5-methyl-3-hydroxy-hexanoyl-ACP -> 5-methyl-trans-hex-2-enoyl-ACP + H2O | cytoplasm | 4.2.1.59 | - | -
EAR5M6x: 5-methyl-trans-hex-2-enoyl-ACPNAD+ oxidoreductase (A-specific) | 5-methyl-trans-hex-2-enoyl-ACP + H+ + NADH -> 5-methyl-hexanoyl-ACP + NAD+ | cytoplasm | 1.3.1.9 | ERR1203954.contigs.RAST.CDS.2228 | -
3OAS5M6: 5-methyl-hexanoyl-ACPmalonyl-[acyl-carrier-protein] C-acyltransferase (decarboxylating) | 5-methyl-hexanoyl-ACP + H+ + Malonyl-[acyl-carrier protein] -> 7-methyl-3-oxo-octanoyl-ACP + acyl carrier protein + CO2 | cytoplasm | 2.3.1.41 | (ERR1203954.contigs.RAST.CDS.2712 or ERR1203954.contigs.RAST.CDS.1790 or ERR1203954.contigs.RAST.CDS.4027) and ERR1203954.contigs.RAST.CDS.1473 | -
3OAR7M8: 7-methyl-3-oxo-octanoyl-ACPNADP+ oxidoreductase | 7-methyl-3-oxo-octanoyl-ACP + H+ + NADPH <-> 7-methyl-3-hydroxy-octanoyl-ACP + NADP+ | cytoplasm | 1.1.1.100 | ERR1203954.contigs.RAST.CDS.2711 or ERR1203954.contigs.RAST.CDS.4024 or ERR1203954.contigs.RAST.CDS.3213 or ERR1203954.contigs.RAST.CDS.4023 | -
3HAD7M8: 7-methyl-3-hydroxy-octanoyl-ACP hydro-lyase | 7-methyl-3-hydroxy-octanoyl-ACP -> 7-methyl-trans-oct-2-enoyl-ACP + H2O | cytoplasm | 4.2.1.59 | - | -
EAR7M8x: 7-methyl-trans-oct-2-enoyl-ACPNAD+ oxidoreductase (A-specific) | 7-methyl-trans-oct-2-enoyl-ACP + H+ + NADH -> 7-methyl-octanoyl-ACP + NAD+ | cytoplasm | 1.3.1.9 | ERR1203954.contigs.RAST.CDS.2228 | -
3OAS7M8: 7-methyl-octanoyl-ACPmalonyl-[acyl-carrier-protein] C-acyltransferase (decarboxylating) | 7-methyl-octanoyl-ACP + H+ + Malonyl-[acyl-carrier protein] -> 9-methyl-3-oxo-decanoyl-ACP + acyl carrier protein + CO2 | cytoplasm | 2.3.1.41 | ERR1203954.contigs.RAST.CDS.1473 and (ERR1203954.contigs.RAST.CDS.4027 or ERR1203954.contigs.RAST.CDS.1790 or ERR1203954.contigs.RAST.CDS.2712) | -
3OAR9M10: 9-methyl-3-oxo-decanoyl-ACPNADP+ oxidoreductase | 9-methyl-3-oxo-decanoyl-ACP + H+ + NADPH <-> 9-methyl-3-hydroxy-decanoyl-ACP + NADP+ | cytoplasm | 1.1.1.100 | ERR1203954.contigs.RAST.CDS.4023 or ERR1203954.contigs.RAST.CDS.4024 or ERR1203954.contigs.RAST.CDS.3213 or ERR1203954.contigs.RAST.CDS.2711 | -
3HAD9M10: 9-methyl-3-hydroxy-decanoyl-ACP hydro-lyase | 9-methyl-3-hydroxy-decanoyl-ACP -> 9-methyl-trans-dec-2-enoyl-ACP + H2O | cytoplasm | 4.2.1.59 | - | -
EAR9M10x: 9-methyl-trans-dec-2-enoyl-ACPNAD+ oxidoreductase (A-specific) | 9-methyl-trans-dec-2-enoyl-ACP + H+ + NADH -> 9-methyl-decanoyl-ACP + NAD+ | cytoplasm | 1.3.1.9 | ERR1203954.contigs.RAST.CDS.2228 | -
3OAS9M10: 9-methyl-decanoyl-ACPmalonyl-[acyl-carrier-protein] C-acyltransferase (decarboxylating) | 9-methyl-decanoyl-ACP + H+ + Malonyl-[acyl-carrier protein] -> 11-methyl-3-oxo-dodecanoyl-ACP + acyl carrier protein + CO2 | cytoplasm | 2.3.1.41 | ERR1203954.contigs.RAST.CDS.1473 and (ERR1203954.contigs.RAST.CDS.2712 or ERR1203954.contigs.RAST.CDS.1790 or ERR1203954.contigs.RAST.CDS.4027) | -
3OAR11M12: 11-methyl-3-oxo-dodecanoyl-ACPNADP+ oxidoreductase | 11-methyl-3-oxo-dodecanoyl-ACP + H+ + NADPH <-> 11-methyl-3-hydroxy-dodecanoyl-ACP + NADP+ | cytoplasm | 1.1.1.100 | ERR1203954.contigs.RAST.CDS.4023 or ERR1203954.contigs.RAST.CDS.4024 or ERR1203954.contigs.RAST.CDS.3213 or ERR1203954.contigs.RAST.CDS.2711 | -
3HAD11M12: 11-methyl-3-hydroxy-dodecanoyl-ACP hydro-lyase | 11-methyl-3-hydroxy-dodecanoyl-ACP -> 11-methyl-trans-dodec-2-enoyl-ACP + H2O | cytoplasm | 4.2.1.59 | - | -
EAR11M12x: 11-methyl-trans-dodec-2-enoyl-ACPNAD+ oxidoreductase (A-specific) | 11-methyl-trans-dodec-2-enoyl-ACP + H+ + NADH -> 11-methyl-dodecanoyl-ACP + NAD+ | cytoplasm | 1.3.1.9 | ERR1203954.contigs.RAST.CDS.2228 | -
3OAS4M3O6: 4-methyl-3-oxo-hexanoyl-ACPmalonyl-[acyl-carrier-protein] C-acyltransferase (decarboxylating) | 2-methylbutanoyl-ACP,2-methylbutyryl-ACP + H+ + Malonyl-[acyl-carrier protein] -> 4-methyl-3-oxo-hexanoyl-ACP + acyl carrier protein + CO2 | cytoplasm | 2.3.1.41 | (ERR1203954.contigs.RAST.CDS.1790 or ERR1203954.contigs.RAST.CDS.4027 or ERR1203954.contigs.RAST.CDS.2712) and ERR1203954.contigs.RAST.CDS.1473 | -
3OAR4M6: 4-methyl-3-oxo-hexanoyl-ACPNADP+ oxidoreductase | 4-methyl-3-oxo-hexanoyl-ACP + H+ + NADPH <-> 4-methyl-3-hydroxy-hexanoyl-ACP + NADP+ | cytoplasm | 1.1.1.100 | ERR1203954.contigs.RAST.CDS.4024 or ERR1203954.contigs.RAST.CDS.3213 or ERR1203954.contigs.RAST.CDS.2711 or ERR1203954.contigs.RAST.CDS.4023 | -
3HAD4M6: 4-methyl-3-hydroxy-hexanoyl-ACP hydro-lyase | 4-methyl-3-hydroxy-hexanoyl-ACP -> 4-methyl-trans-hex-2-enoyl-ACP + H2O | cytoplasm | 4.2.1.59 | - | -
EAR4M6x: 4-methyl-trans-hex-2-enoyl-ACPNAD+ oxidoreductase (A-specific) | 4-methyl-trans-hex-2-enoyl-ACP + H+ + NADH -> 4-methyl-hexanoyl-ACP + NAD+ | cytoplasm | 1.3.1.9 | ERR1203954.contigs.RAST.CDS.2228 | -
3OAS4M6: 4-methyl-hexanoyl-ACPmalonyl-[acyl-carrier-protein] C-acyltransferase (decarboxylating) | 4-methyl-hexanoyl-ACP + H+ + Malonyl-[acyl-carrier protein] -> 6-methyl-3-oxo-octanoyl-ACP + acyl carrier protein + CO2 | cytoplasm | 2.3.1.41 | ERR1203954.contigs.RAST.CDS.1473 and (ERR1203954.contigs.RAST.CDS.1790 or ERR1203954.contigs.RAST.CDS.4027 or ERR1203954.contigs.RAST.CDS.2712) | -
3OAR6M8: 6-methyl-3-oxo-octanoyl-ACPNADP+ oxidoreductase | 6-methyl-3-oxo-octanoyl-ACP + H+ + NADPH <-> 6-methyl-3-hydroxy-octanoyl-ACP + NADP+ | cytoplasm | 1.1.1.100 | ERR1203954.contigs.RAST.CDS.4024 or ERR1203954.contigs.RAST.CDS.3213 or ERR1203954.contigs.RAST.CDS.2711 or ERR1203954.contigs.RAST.CDS.4023 | -
3HAD6M8: 6-methyl-3-hydroxy-octanoyl-ACP hydro-lyase | 6-methyl-3-hydroxy-octanoyl-ACP -> 6-methyl-trans-oct-2-enoyl-ACP + H2O | cytoplasm | 4.2.1.59 | - | -
EAR6M8x: 6-methyl-trans-oct-2-enoyl-ACPNAD+ oxidoreductase (A-specific) | 6-methyl-trans-oct-2-enoyl-ACP + H+ + NADH -> 6-methyl-octanoyl-ACP + NAD+ | cytoplasm | 1.3.1.9 | ERR1203954.contigs.RAST.CDS.2228 | -
3OAS6M8: 6-methyl-octanoyl-ACPmalonyl-[acyl-carrier-protein] C-acyltransferase (decarboxylating) | 6-methyl-octanoyl-ACP + H+ + Malonyl-[acyl-carrier protein] -> 8-methyl-3-oxo-decanoyl-ACP + acyl carrier protein + CO2 | cytoplasm | 2.3.1.41 | (ERR1203954.contigs.RAST.CDS.1790 or ERR1203954.contigs.RAST.CDS.4027 or ERR1203954.contigs.RAST.CDS.2712) and ERR1203954.contigs.RAST.CDS.1473 | -
3OAR8M10: 8-methyl-3-oxo-decanoyl-ACPNADP+ oxidoreductase | 8-methyl-3-oxo-decanoyl-ACP + H+ + NADPH <-> 8-methyl-3-hydroxy-decanoyl-ACP + NADP+ | cytoplasm | 1.1.1.100 | ERR1203954.contigs.RAST.CDS.4023 or ERR1203954.contigs.RAST.CDS.3213 or ERR1203954.contigs.RAST.CDS.4024 or ERR1203954.contigs.RAST.CDS.2711 | -
3HAD8M10: 8-methyl-3-hydroxy-decanoyl-ACP hydro-lyase | 8-methyl-3-hydroxy-decanoyl-ACP -> 8-methyl-trans-dec-2-enoyl-ACP + H2O | cytoplasm | 4.2.1.59 | - | -
EAR8M10x: 8-methyl-trans-dec-2-enoyl-ACPNAD+ oxidoreductase (A-specific) | 8-methyl-trans-dec-2-enoyl-ACP + H+ + NADH -> 8-methyl-decanoyl-ACP + NAD+ | cytoplasm | 1.3.1.9 | ERR1203954.contigs.RAST.CDS.2228 | -
3OAS8M10: 8-methyl-decanoyl-ACPmalonyl-[acyl-carrier-protein] C-acyltransferase (decarboxylating) | 8-methyl-decanoyl-ACP + H+ + Malonyl-[acyl-carrier protein] -> 10-methyl-3-oxo-dodecanoyl-ACP + acyl carrier protein + CO2 | cytoplasm | 2.3.1.41 | ERR1203954.contigs.RAST.CDS.1473 and (ERR1203954.contigs.RAST.CDS.2712 or ERR1203954.contigs.RAST.CDS.1790 or ERR1203954.contigs.RAST.CDS.4027) | -
3OAR10M12: 10-methyl-3-oxo-dodecanoyl-ACPNADP+ oxidoreductase | 10-methyl-3-oxo-dodecanoyl-ACP + H+ + NADPH <-> 10-methyl-3-hydroxy-dodecanoyl-ACP + NADP+ | cytoplasm | 1.1.1.100 | ERR1203954.contigs.RAST.CDS.2711 or ERR1203954.contigs.RAST.CDS.4024 or ERR1203954.contigs.RAST.CDS.3213 or ERR1203954.contigs.RAST.CDS.4023 | -
3HAD10M12: 10-methyl-3-hydroxy-dodecanoyl-ACP hydro-lyase | 10-methyl-3-hydroxy-dodecanoyl-ACP -> 10-methyl-trans-dodec-2-enoyl-ACP + H2O | cytoplasm | 4.2.1.59 | - | -
EAR10M12x: 10-methyl-trans-dodec-2-enoyl-ACPNAD+ oxidoreductase (A-specific) | 10-methyl-trans-dodec-2-enoyl-ACP + H+ + NADH -> 10-methyl-dodecanoyl-ACP + NAD+ | cytoplasm | 1.3.1.9 | ERR1203954.contigs.RAST.CDS.2228 | -
3OAS4M5: 4-methyl-pentanoyl-ACPmalonyl-[acyl-carrier-protein] C-acyltransferase (decarboxylating) | 4-methyl-pentanoyl-ACP + H+ + Malonyl-[acyl-carrier protein] -> 6-methyl-3-oxo-heptanoyl-ACP + acyl carrier protein + CO2 | cytoplasm | 2.3.1.41 | ERR1203954.contigs.RAST.CDS.1473 and (ERR1203954.contigs.RAST.CDS.2712 or ERR1203954.contigs.RAST.CDS.4027 or ERR1203954.contigs.RAST.CDS.1790) | -
3OAR6M7: 6-methyl-3-oxo-heptanoyl-ACPNADP+ oxidoreductase | 6-methyl-3-oxo-heptanoyl-ACP + H+ + NADPH <-> 6-methyl-3-hydroxy-heptanoyl-ACP + NADP+ | cytoplasm | 1.1.1.100 | ERR1203954.contigs.RAST.CDS.2711 or ERR1203954.contigs.RAST.CDS.3213 or ERR1203954.contigs.RAST.CDS.4024 or ERR1203954.contigs.RAST.CDS.4023 | -
3OAS60: 3-oxoacyl-[acyl-carrier-protein] synthase (n-C6:0) | Butyryl-ACP (n-C4:0ACP) + H+ + Malonyl-[acyl-carrier protein] -> 3-Oxohexanoyl-[acyl-carrier protein] + acyl carrier protein + CO2 | cytoplasm | 2.3.1.41 | (ERR1203954.contigs.RAST.CDS.4027 or ERR1203954.contigs.RAST.CDS.1790 or ERR1203954.contigs.RAST.CDS.2712) and ERR1203954.contigs.RAST.CDS.1473 | -
3OAR60: 3-oxoacyl-[acyl-carrier-protein] reductase (n-C6:0) | 3-Oxohexanoyl-[acyl-carrier protein] + H+ + NADPH <-> (R)-3-Hydroxyhexanoyl-[acyl-carrier protein] + NADP+ | cytoplasm | 1.1.1.100 | ERR1203954.contigs.RAST.CDS.4023 or ERR1203954.contigs.RAST.CDS.2711 or ERR1203954.contigs.RAST.CDS.3213 or ERR1203954.contigs.RAST.CDS.4024 | -
3OAS6M7: 6-methyl-heptanoyl-ACPmalonyl-[acyl-carrier-protein] C-acyltransferase (decarboxylating) | 6-methyl-heptanoyl-ACP + H+ + Malonyl-[acyl-carrier protein] -> 8-methyl-3-oxo-nonanoyl-ACP + acyl carrier protein + CO2 | cytoplasm | 2.3.1.41 | (ERR1203954.contigs.RAST.CDS.4027 or ERR1203954.contigs.RAST.CDS.1790 or ERR1203954.contigs.RAST.CDS.2712) and ERR1203954.contigs.RAST.CDS.1473 | -
3OAR8M9: 8-methyl-3-oxo-nonanoyl-ACPNADP+ oxidoreductase | 8-methyl-3-oxo-nonanoyl-ACP + H+ + NADPH <-> 8-methyl-3-hydroxy-nonanoyl-ACP + NADP+ | cytoplasm | 1.1.1.100 | ERR1203954.contigs.RAST.CDS.2711 or ERR1203954.contigs.RAST.CDS.4024 or ERR1203954.contigs.RAST.CDS.3213 or ERR1203954.contigs.RAST.CDS.4023 | -
3OAS80: 3-oxoacyl-[acyl-carrier-protein] synthase (n-C8:0) | H+ + Hexanoyl-ACP (n-C6:0ACP) + Malonyl-[acyl-carrier protein] -> 3-Oxooctanoyl-[acyl-carrier protein] + acyl carrier protein + CO2 | cytoplasm | 2.3.1.41 | ERR1203954.contigs.RAST.CDS.1473 and (ERR1203954.contigs.RAST.CDS.4027 or ERR1203954.contigs.RAST.CDS.1790 or ERR1203954.contigs.RAST.CDS.2712) | -
3OAR80: 3-oxoacyl-[acyl-carrier-protein] reductase (n-C8:0) | 3-Oxooctanoyl-[acyl-carrier protein] + H+ + NADPH <-> (R)-3-Hydroxyoctanoyl-[acyl-carrier protein] + NADP+ | cytoplasm | 1.1.1.100 | ERR1203954.contigs.RAST.CDS.2711 or ERR1203954.contigs.RAST.CDS.3213 or ERR1203954.contigs.RAST.CDS.4024 or ERR1203954.contigs.RAST.CDS.4023 | -
3OAS8M9: 8-methyl-nonanoyl-ACPmalonyl-[acyl-carrier-protein] C-acyltransferase (decarboxylating) | 8-methyl-nonanoyl-ACP + H+ + Malonyl-[acyl-carrier protein] -> 10-methyl-3-oxo-undecanoyl-ACP + acyl carrier protein + CO2 | cytoplasm | 2.3.1.41 | ERR1203954.contigs.RAST.CDS.1473 and (ERR1203954.contigs.RAST.CDS.4027 or ERR1203954.contigs.RAST.CDS.1790 or ERR1203954.contigs.RAST.CDS.2712) | -
3OAR10M11: 10-methyl-3-oxo-undecanoyl-ACPNADP+ oxidoreductase | 10-methyl-3-oxo-undecanoyl-ACP + H+ + NADPH <-> 10-methyl-3-hydroxy-undecanoyl-ACP + NADP+ | cytoplasm | 1.1.1.100 | ERR1203954.contigs.RAST.CDS.2711 or ERR1203954.contigs.RAST.CDS.3213 or ERR1203954.contigs.RAST.CDS.4024 or ERR1203954.contigs.RAST.CDS.4023 | -
KAS14: beta-ketoacyl-ACP synthase | Acetyl-ACP + H+ + Malonyl-[acyl-carrier protein] -> acyl carrier protein + Acetoacetyl-ACP + CO2 | cytoplasm | 2.3.1.41 | (ERR1203954.contigs.RAST.CDS.1790 or ERR1203954.contigs.RAST.CDS.4027 or ERR1203954.contigs.RAST.CDS.2712) and ERR1203954.contigs.RAST.CDS.1473 | -
3OAR40: 3-oxoacyl-[acyl-carrier-protein] reductase (n-C4:0) | Acetoacetyl-ACP + H+ + NADPH <-> (3R)-3-Hydroxyacyl-[acyl-carrier protein] + NADP+ | cytoplasm | 1.1.1.100 | ERR1203954.contigs.RAST.CDS.3213 or ERR1203954.contigs.RAST.CDS.4024 or ERR1203954.contigs.RAST.CDS.2711 or ERR1203954.contigs.RAST.CDS.4023 | -
EAR10M11x: 10-methyl-trans-undec-2-enoyl-ACPNAD+ oxidoreductase (A-specific) | 10-methyl-trans-undec-2-enoyl-ACP + H+ + NADH -> 10-methyl-undecanoyl-ACP + NAD+ | cytoplasm | 1.3.1.9 | ERR1203954.contigs.RAST.CDS.2228 | -
EAR120x: enoyl-[acyl-carrier-protein] reductase (NADH) (n-C12:0) | H+ + NADH + trans-Dodec-2-enoyl-[acyl-carrier protein] -> Dodecanoyl-ACP (n-C12:0ACP) + NAD+ | cytoplasm | 1.3.1.9 | ERR1203954.contigs.RAST.CDS.2228 | -
EAR12M13x: 12-methyl-trans-tridec-2-enoyl-ACPNAD+ oxidoreductase (A-specific) | 12-methyl-trans-tridec-2-enoyl-ACP + H+ + NADH -> 12-methyl-tridecanoyl-ACP + NAD+ | cytoplasm | 1.3.1.9 | ERR1203954.contigs.RAST.CDS.2228 | -
EAR140x: enoyl-[acyl-carrier-protein] reductase (NADH) (n-C14:0) | H+ + NADH + trans-Tetradec-2-enoyl-[acyl-carrier protein] -> Myristoyl-ACP (n-C14:0ACP) + NAD+ | cytoplasm | 1.3.1.9 | ERR1203954.contigs.RAST.CDS.2228 | -
EAR14M15x: 14-methyl-trans-pentadec-2-enoyl-ACPNAD+ oxidoreductase (A-specific) | 14-methyl-trans-pentadec-2-enoyl-ACP + H+ + NADH -> 14-methyl-pentadecanoyl-ACP + NAD+ | cytoplasm | 1.3.1.9 | ERR1203954.contigs.RAST.CDS.2228 | -
EAR160x: enoyl-[acyl-carrier-protein] reductase (NADH) (n-C16:0) | H+ + NADH + trans-Hexadec-2-enoyl-[acyl-carrier protein] -> NAD+ + Palmitoyl-ACP (n-C16:0ACP) | cytoplasm | 1.3.1.9 | ERR1203954.contigs.RAST.CDS.2228 | -
EAR180x: enoyl-[acyl-carrier-protein] reductase (NADH) (n-C18:0) | H+ + NADH + trans-octadec-2-enoyl-[acyl-carrier protein] -> NAD+ + Octadecanoyl-ACP (n-C18:0ACP) | cytoplasm | 1.3.1.9 | ERR1203954.contigs.RAST.CDS.2228 | -
EAR40x: enoyl-[acyl-carrier-protein] reductase (NADH) (n-C4:0) | But-2-enoyl-[acyl-carrier protein] + H+ + NADH -> Butyryl-ACP (n-C4:0ACP) + NAD+ | cytoplasm | 1.3.1.9 | ERR1203954.contigs.RAST.CDS.2228 | -
EAR4M5x: 4-methyl-trans-pent-2-enoyl-ACPNAD+ oxidoreductase (A-specific) | 4-methyl-trans-pent-2-enoyl-ACP + H+ + NADH -> 4-methyl-pentanoyl-ACP + NAD+ | cytoplasm | 1.3.1.9 | ERR1203954.contigs.RAST.CDS.2228 | -
EAR60x: enoyl-[acyl-carrier-protein] reductase (NADH) (n-C6:0) | H+ + NADH + trans-Hex-2-enoyl-[acyl-carrier protein] -> Hexanoyl-ACP (n-C6:0ACP) + NAD+ | cytoplasm | 1.3.1.9 | ERR1203954.contigs.RAST.CDS.2228 | -
EAR6M7x: 6-methyl-trans-hept-2-enoyl-ACPNAD+ oxidoreductase (A-specific) | 6-methyl-trans-hept-2-enoyl-ACP + H+ + NADH -> 6-methyl-heptanoyl-ACP + NAD+ | cytoplasm | 1.3.1.9 | ERR1203954.contigs.RAST.CDS.2228 | -
EAR80x: enoyl-[acyl-carrier-protein] reductase (NADH) (n-C8:0) | H+ + NADH + trans-Oct-2-enoyl-[acyl-carrier protein] -> NAD+ + Octanoyl-ACP (n-C8:0ACP) | cytoplasm | 1.3.1.9 | ERR1203954.contigs.RAST.CDS.2228 | -
EAR8M9x: 8-methyl-trans-non-2-enoyl-ACPNAD+ oxidoreductase (A-specific) | 8-methyl-trans-non-2-enoyl-ACP + H+ + NADH -> 8-methyl-nonanoyl-ACP + NAD+ | cytoplasm | 1.3.1.9 | ERR1203954.contigs.RAST.CDS.2228 | -
FACOAL140i: Fatty-Acid- Coenzyme A Ligase (Tetradecanoate) | ATP + CoA + tetradecanoate (n-C14:0) -> AMP + Diphosphate + Tetradecanoyl-CoA (n-C14:0CoA) | cytoplasm | 6.2.1.3 | ERR1203954.contigs.RAST.CDS.4025 or ERR1203954.contigs.RAST.CDS.1390 or ERR1203954.contigs.RAST.CDS.844 or ERR1203954.contigs.RAST.CDS.540 or ERR1203954.contigs.RAST.CDS.1410 or ERR1203954.contigs.RAST.CDS.1300 | -
FACOAL160i: C160 Fatty Acid Activation | ATP + CoA + Hexadecanoate (n-C16:0) -> AMP + Palmitoyl-CoA (n-C16:0CoA) + Diphosphate | cytoplasm | 6.2.1.3 | ERR1203954.contigs.RAST.CDS.1410 or ERR1203954.contigs.RAST.CDS.1300 or ERR1203954.contigs.RAST.CDS.540 or ERR1203954.contigs.RAST.CDS.844 or ERR1203954.contigs.RAST.CDS.1390 or ERR1203954.contigs.RAST.CDS.4025 | -
FACOAL161: Fatty-Acid- Coenzyme A Ligase (Hexadecenoate) | ATP + CoA + Hexadecenoate (n-C16:1) <-> AMP + Hexadecenoyl-CoA (n-C16:1CoA) + Diphosphate | cytoplasm | - | ERR1203954.contigs.RAST.CDS.4025 or ERR1203954.contigs.RAST.CDS.844 or ERR1203954.contigs.RAST.CDS.1300 or ERR1203954.contigs.RAST.CDS.1410 or ERR1203954.contigs.RAST.CDS.540 or ERR1203954.contigs.RAST.CDS.1390 | -
FACOAL180i: C180 Fatty Acid Activation | ATP + CoA + octadecanoate (n-C18:0) -> AMP + Diphosphate + Stearoyl-CoA (n-C18:0CoA) | cytoplasm | 6.2.1.3 | ERR1203954.contigs.RAST.CDS.844 or ERR1203954.contigs.RAST.CDS.540 or ERR1203954.contigs.RAST.CDS.1410 or ERR1203954.contigs.RAST.CDS.1300 or ERR1203954.contigs.RAST.CDS.1390 or ERR1203954.contigs.RAST.CDS.4025 | -
FACOAL181i: C181 Fatty Acid Activation | ATP + CoA + octadecenoate (n-C18:1) -> AMP + Octadecenoyl-CoA (n-C18:1CoA) + Diphosphate | cytoplasm | 6.2.1.3 | ERR1203954.contigs.RAST.CDS.1410 or ERR1203954.contigs.RAST.CDS.1300 or ERR1203954.contigs.RAST.CDS.540 or ERR1203954.contigs.RAST.CDS.844 or ERR1203954.contigs.RAST.CDS.1390 or ERR1203954.contigs.RAST.CDS.4025 | -
FACOALAI15: fatty-acid--CoA ligase (ANTEISO15) | ATP + CoA + Fatty acid (Anteiso-C15:0) <-> fa4coa,Anteiso-C15:0 CoA Anteisopentadecanoyl-CoA + AMP + Diphosphate | cytoplasm | 6.2.1.3 | ERR1203954.contigs.RAST.CDS.1300 or ERR1203954.contigs.RAST.CDS.1410 or ERR1203954.contigs.RAST.CDS.540 or ERR1203954.contigs.RAST.CDS.844 or ERR1203954.contigs.RAST.CDS.1390 or ERR1203954.contigs.RAST.CDS.4025 | -
FACOALAI17: fatty-acid--CoA ligase (ANTEISO17) | ATP + CoA + Fatty acid (Anteiso-C17:0) <-> fa12coa,Anteiso-C17:0 CoA Anteisoheptadecanoyl-CoA + AMP + Diphosphate | cytoplasm | 6.2.1.3 | ERR1203954.contigs.RAST.CDS.1390 or ERR1203954.contigs.RAST.CDS.1410 or ERR1203954.contigs.RAST.CDS.540 or ERR1203954.contigs.RAST.CDS.1300 or ERR1203954.contigs.RAST.CDS.844 or ERR1203954.contigs.RAST.CDS.4025 | -
FACOALI14: fatty-acid--CoA ligase (ISO14) | ATP + CoA + Fatty acid (Iso-C14:0) <-> AMP + fa1coa,Iso-C14:0 CoA Isotetradecanoyl-CoA + Diphosphate | cytoplasm | 6.2.1.3 | ERR1203954.contigs.RAST.CDS.4025 or ERR1203954.contigs.RAST.CDS.1390 or ERR1203954.contigs.RAST.CDS.844 or ERR1203954.contigs.RAST.CDS.540 or ERR1203954.contigs.RAST.CDS.1410 or ERR1203954.contigs.RAST.CDS.1300 | -
FACOALI15: fatty-acid--CoA ligase (ISO15) | ATP + CoA + Fatty acid (Iso-C15:0) <-> AMP + fa3coa,Iso-C15:0 CoA Isopentadecanoyl-CoA + Diphosphate | cytoplasm | 6.2.1.3 | ERR1203954.contigs.RAST.CDS.1390 or ERR1203954.contigs.RAST.CDS.844 or ERR1203954.contigs.RAST.CDS.540 or ERR1203954.contigs.RAST.CDS.1410 or ERR1203954.contigs.RAST.CDS.1300 or ERR1203954.contigs.RAST.CDS.4025 | -
FACOALI16: fatty-acid--CoA ligase (ISO16) | ATP + CoA + Fatty acid (iso-C16:0) <-> AMP + fa6coa,Iso-C16:0 CoA Isohexadecanoyl-CoA + Diphosphate | cytoplasm | 6.2.1.3 | ERR1203954.contigs.RAST.CDS.1390 or ERR1203954.contigs.RAST.CDS.844 or ERR1203954.contigs.RAST.CDS.1300 or ERR1203954.contigs.RAST.CDS.1410 or ERR1203954.contigs.RAST.CDS.540 or ERR1203954.contigs.RAST.CDS.4025 | -
FACOALI17: fatty-acid--CoA ligase (ISO17) | ATP + CoA + Fatty acid (Iso-C17:0) <-> AMP + fa11coa, Iso-C17:0 CoA Isoheptadecanoyl-CoA + Diphosphate | cytoplasm | 6.2.1.3 | ERR1203954.contigs.RAST.CDS.1390 or ERR1203954.contigs.RAST.CDS.844 or ERR1203954.contigs.RAST.CDS.1300 or ERR1203954.contigs.RAST.CDS.1410 or ERR1203954.contigs.RAST.CDS.540 or ERR1203954.contigs.RAST.CDS.4025 | -